Tyrosine, Tryptophan, and Phenylalanine Metabolism in an organism or community that the file does not name
Subsystem of SRR9222180.asm1 (Gibbons-Lab/2021_microbiome_course_data), a genome-scale metabolic model of an organism or community that the file does not name. It holds 20 reactions and 22 genes.
The model file names no subsystems; reactions are grouped by the subsystem or pathway that their identifiers have in BiGG, VMH, KEGG or MetaCyc, so a group may be only a fragment of its pathway.

1. Amidase, EC 3.5.1.11, 3.5.1.4
   H2O + 2 Phenylacetamide => Ammonium + Phenylacetic acid  (cytosol)
   Genes: k141_1_55
   KEGG R02540; MetaNetX MNXR95813

2. Anthranilate phosphoribosyltransferase, EC 2.4.2.18
   Anthranilate + 5-Phospho-alpha-D-ribose 1-diphosphate => Diphosphate + N-(5-Phospho-D-ribosyl)anthranilate  (cytosol)
   Rhea 11768, 11769; KEGG R01073; MetaNetX MNXR95842

3. Phosphoribosylanthranilate isomerase (irreversible), EC 5.3.1.24
   N-(5-Phospho-D-ribosyl)anthranilate => 1-(2-Carboxyphenylamino)-1-deoxy-D-ribulose 5-phosphate  (cytosol)
   Genes: k141_403_46
   Rhea 21540, 21541; KEGG R03509; MetaNetX MNXR103156

4. Indole-3-glycerol-phosphate synthase, EC 4.1.1.48
   1-(2-Carboxyphenylamino)-1-deoxy-D-ribulose 5-phosphate + H+ => C'-(3-Indolyl)-glycerol 3-phosphate + CO2 + H2O  (cytosol)
   Rhea 23476, 23477; KEGG R03508; MetaNetX MNXR100814

5. Tryptophan synthase (indoleglycerol phosphate), EC 4.2.1.20
   C'-(3-Indolyl)-glycerol 3-phosphate + L-Serine => Glyceraldehyde 3-phosphate + H2O + L-Tryptophan  (cytosol)
   Genes: k141_338_3
   Rhea 10532, 10533; KEGG R02722; MetaNetX MNXR104343

6. Tryptophan synthase (indoleglycerol phosphate), EC 4.1.2.8, 4.2.1.20
   C'-(3-Indolyl)-glycerol 3-phosphate => Glyceraldehyde 3-phosphate + Indole  (cytosol)
   Genes: k141_338_3
   Rhea 14081, 14082; KEGG R02340; MetaNetX MNXR99889

7. Tryptophan synthase (indole), EC 4.2.1.122, 4.2.1.20
   Indole + L-Serine => H2O + L-Tryptophan  (cytosol)
   Genes: k141_338_3
   Rhea 26434, 26435; KEGG R00674; MetaNetX MNXR104946

8. 3-deoxy-D-arabino-heptulosonate 7-phosphate synthetase, EC 2.5.1.54
   D-Erythrose 4-phosphate + H2O + Phosphoenolpyruvate => 2-Dehydro-3-deoxy-D-arabino-heptonate 7-phosphate + Phosphate  (cytosol)
   Genes: k141_286_12 or k141_286_39 or k141_384_27 or k141_400_30
   Rhea 14717, 14718; KEGG R01826; MetaNetX MNXR97218

9. 3-dehydroquinate synthase, EC 4.2.3.4
   2-Dehydro-3-deoxy-D-arabino-heptonate 7-phosphate => 3-Dehydroquinate + Phosphate  (cytosol)
   Genes: k141_400_33 or k141_403_15
   Rhea 21968, 21969; KEGG R03083; MetaNetX MNXR97447

10. 3-dehydroquinate dehydratase, irreversible, EC 4.2.1.10
   3-Dehydroquinate => 3-Dehydroshikimate + H2O  (cytosol)
   Genes: k141_400_33 or k141_552_8 or k141_642_70 or k141_962_18
   Rhea 21096, 21097; KEGG R03084; MetaNetX MNXR97449

11. Shikimate dehydrogenase, EC 1.1.1.25, 1.1.1.282
   3-Dehydroshikimate + H+ + NADPH <=> NADP+ + Shikimate  (cytosol)
   Genes: k141_400_33 or k141_642_65
   Rhea 17737, 17738; KEGG R02413; MetaNetX MNXR104378

12. Shikimate kinase, EC 2.7.1.71
   ATP + Shikimate => ADP + H+ + Shikimate 5-phosphate  (cytosol)
   Genes: k141_400_33 or k141_403_14 or k141_403_15
   Rhea 13121, 13122; KEGG R02412; MetaNetX MNXR104379

13. 3-phosphoshikimate 1-carboxyvinyltransferase, EC 2.5.1.19
   Phosphoenolpyruvate + Shikimate 5-phosphate <=> 5-O-(1-Carboxyvinyl)-3-phosphoshikimate + Phosphate  (cytosol)
   Genes: k141_400_32 or k141_400_33
   Rhea 21256, 21257; KEGG R03460; MetaNetX MNXR103226

14. Chorismate synthase, EC 4.2.3.5
   5-O-(1-Carboxyvinyl)-3-phosphoshikimate => Chorismate + Phosphate  (cytosol)
   Genes: k141_977_27
   Rhea 21020, 21021; KEGG R01714; MetaNetX MNXR96709

15. Chorismate mutase, EC 5.4.99.5
   Chorismate => Prephenate  (cytosol)
   Genes: k141_384_27 or k141_400_30
   Rhea 13897, 13898; KEGG R01715; MetaNetX MNXR96708

16. Prephenate dehydrogenase, EC 1.3.1.12
   NAD+ + Prephenate => 3-(4-Hydroxyphenyl)pyruvate + CO2 + NADH  (cytosol)
   Genes: k141_400_32
   Rhea 13869, 13870; KEGG R01728; MetaNetX MNXR103121

17. Tyrosine transaminase, EC 2.6.1.1, 2.6.1.5, 2.6.1.57, 2.6.1.9
   2-Oxoglutarate + L-Tyrosine <=> 3-(4-Hydroxyphenyl)pyruvate + L-Glutamate  (cytosol)
   Genes: k141_400_31 or k141_403_45 or k141_552_14 or k141_556_58 or k141_864_111
   Rhea 15093, 15094; KEGG R00734; MetaNetX MNXR105000

18. Tyrosine transaminase  irreversible, EC 2.6.1.1, 2.6.1.5, 2.6.1.57, 2.6.1.9
   3-(4-Hydroxyphenyl)pyruvate + L-Glutamate => 2-Oxoglutarate + L-Tyrosine  (cytosol)
   Genes: k141_384_39 or k141_400_31 or k141_556_58
   Rhea 15093, 15094; KEGG R00734; MetaNetX MNXR105000

19. Phenylalanine transaminase, EC 2.6.1.1, 2.6.1.5, 2.6.1.57, 2.6.1.9
   2-Oxoglutarate + L-Phenylalanine <=> L-Glutamate + Phenylpyruvate  (cytosol)
   Genes: k141_384_39 or k141_400_31 or k141_403_45 or k141_552_14 or k141_556_58 or k141_864_111
   Rhea 25152, 25153; KEGG R00694; MetaNetX MNXR126234

20. Prephenate dehydratase, EC 4.2.1.51, 4.2.1.91
   H+ + Prephenate => CO2 + H2O + Phenylpyruvate  (cytosol)
   Genes: k141_400_30
   Rhea 21648, 21649; KEGG R01373; MetaNetX MNXR126086

Genes: k141_1_55, k141_384_27, k141_400_30, k141_977_27, k141_286_12, k141_286_39, k141_400_33, k141_403_15, k141_552_8, k141_642_70, k141_962_18, k141_384_39, k141_400_31, k141_403_45, k141_552_14, k141_556_58, k141_864_111, k141_400_32, k141_403_46, k141_642_65, k141_403_14, k141_338_3